Phenylalanine metabolism in Streptomyces xiamenensis
Subsystem of KBase model GCF_000993785.2, a genome-scale metabolic model of Streptomyces xiamenensis. It holds 4 reactions and 8 genes.
The model file names no subsystems; reactions are grouped by the subsystem or pathway that their identifiers have in BiGG, VMH, KEGG or MetaCyc, so a group may be only a fragment of its pathway.

reaction | equation | compartment | EC | gene rule | PMID
rxn01843_c0: 2-phenylacetamide amidohydrolase | H2O + H+ + 2-Phenylacetamide <=> NH3 + PACT | cytosol | 3.5.1.4 | SXIM_RS20995 | -
rxn04750_c0: (S)-3-hydroxyacyl-CoA:NAD+ oxidoreductase | NAD + 4 H+ + (3S)-3-Hydroxyadipyl-CoA <=> NADH + 3-Oxoadipyl-CoA | cytosol | 1.1.1.157, 1.1.1.35 | SXIM_RS02085 and SXIM_RS22625 and SXIM_RS20310 | -
rxn00493_c0: L-Phenylalanine:2-oxoglutarate aminotransferase | 2-Oxoglutarate + L-Phenylalanine <=> L-Glutamate + Phenylpyruvate | cytosol | 2.6.1.1, 2.6.1.5, 2.6.1.57 | SXIM_RS12815 and SXIM_RS04820 | -
rxn00999_c0: Phenylpyruvate:oxygen oxidoreductase (hydroxylating,decarboxylating) | O2 + Phenylpyruvate => CO2 + 2-Hydroxyphenylacetate | cytosol | 1.13.11.27 | SXIM_RS25010 and SXIM_RS18965 | -